AGORA2 Lachnospira nov ERR1022391: Folate metabolism
Organism: Lachnospira nov ERR1022391
16 reactions and 10 genes.
Reactions are grouped by the subsystem they have in other AGORA2 strains.

1. 4-amino-4-deoxychorismate synthase, EC 2.6.1.85
   chorismate + L-glutamine -> 4-amino-4-deoxychorismate + L-glutamate  (cytoplasm)
   Genes: ERR1022391.contigs.RAST.CDS.2959

2. dihydrofolate synthase, EC 6.3.2.12
   ATP + Dihydropteroate + L-glutamate -> ADP + 7,8-Dihydrofolate + H+ + phosphate  (cytoplasm)
   Genes: ERR1022391.contigs.RAST.CDS.713 and ERR1022391.contigs.RAST.CDS.713

3. dihydrofolate reductase, EC 1.5.1.3
   7,8-Dihydrofolate + NADP+ <-> Folate + NADPH  (cytoplasm)
   Genes: ERR1022391.contigs.RAST.CDS.2415

4. Dihydrofolate Reductase, EC 1.5.1.3
   7,8-Dihydrofolate + H+ + NADPH <-> NADP+ + 5,6,7,8-Tetrahydrofolate  (cytoplasm)
   Genes: ERR1022391.contigs.RAST.CDS.2415

5. TetrahydrofolateL-glutamate gamma-ligase (ADP-forming), EC 6.3.2.17
   ATP + L-glutamate + 5,6,7,8-Tetrahydrofolate -> ADP + H+ + phosphate + Tetrahydrofolyl-[Glu](2)  (cytoplasm)
   Genes: ERR1022391.contigs.RAST.CDS.713 and ERR1022391.contigs.RAST.CDS.713

6. Formate-Tetrahydrofolate Ligase, EC 6.3.2.17
   ATP + Formate + 5,6,7,8-Tetrahydrofolate -> 10-Formyltetrahydrofolate + ADP + phosphate  (cytoplasm)
   Genes: ERR1022391.contigs.RAST.CDS.576

7. Folylpolyglutamate Synthetase (10Fthf), EC 6.3.2.17
   10-Formyltetrahydrofolate + ATP + 4 L-glutamate -> 10-formyltetrahydrofolate-[Glu](5) + ADP + 3 H2O + H+ + phosphate  (cytoplasm)
   Genes: ERR1022391.contigs.RAST.CDS.713 and ERR1022391.contigs.RAST.CDS.713

8. Methenyltetrahydrofolate Cyclohydrolase, EC 3.5.4.9
   H2O + 5,10-Methenyltetrahydrofolate <-> 10-Formyltetrahydrofolate + H+  (cytoplasm)
   Genes: ERR1022391.contigs.RAST.CDS.576 or (ERR1022391.contigs.RAST.CDS.143 and ERR1022391.contigs.RAST.CDS.143)

9. Formiminotetrahydrofolate Cyclodeaminase (Ec 4.3.1.4), EC 3.2.1.18
   5-Formiminotetrahydrofolate + 2 H+ <-> 5,10-Methenyltetrahydrofolate + Ammonium  (cytoplasm)
   Genes: ERR1022391.contigs.RAST.CDS.142

10. Methylenetetrahydrofolate Dehydrogenase (NADP), EC 1.5.1.5
   5,10-Methylenetetrahydrofolate + NADP+ <-> 5,10-Methenyltetrahydrofolate + NADPH  (cytoplasm)
   Genes: ERR1022391.contigs.RAST.CDS.143 and ERR1022391.contigs.RAST.CDS.143

11. 5-Formethyltetrahydrofolate Cyclo-Ligase, EC 6.3.3.2
   5-formyltetrahydrofolate(2-) + ATP -> ADP + 5,10-Methenyltetrahydrofolate + phosphate  (cytoplasm)
   Genes: ERR1022391.contigs.RAST.CDS.2075

12. methylenetetrahydrofolate reductase NADPH2, EC 1.5.1.20
   5-Methyltetrahydrofolate + NADP+ <-> 2 H+ + 5,10-Methylenetetrahydrofolate + NADPH  (cytoplasm)
   Genes: ERR1022391.contigs.RAST.CDS.2937

13. GTP 7, 8-8, 9-Dihydrolase, EC 3.5.4.16
   GTP + H2O -> Formamidopyrimidine nucleoside triphosphate  (cytoplasm)
   Genes: ERR1022391.contigs.RAST.CDS.1193 or ERR1022391.contigs.RAST.CDS.1066

14. Formamidopyrimidine Nucleoside Triphosphate 7, 8-8, 9-Dihydrolase, EC 3.5.4.16
   Formamidopyrimidine nucleoside triphosphate + H2O -> 2,5-Diaminopyrimidine nucleoside triphosphate + Formate + H+  (cytoplasm)
   Genes: ERR1022391.contigs.RAST.CDS.1193 or ERR1022391.contigs.RAST.CDS.1066

15. GTP 7, 8-8, 9-Dihydrolase, EC 3.5.4.16
   2,5-Diaminopyrimidine nucleoside triphosphate -> 2,5-Diamino-6-(5-triphosphoryl-3,4-trihydroxy-2-oxopentyl)- amino-4-oxopyrimidine  (cytoplasm)
   Genes: ERR1022391.contigs.RAST.CDS.1066 or ERR1022391.contigs.RAST.CDS.1193

16. 2-Amino-4-Hydroxy-6- (Erythro-1, 2, 3-Trihydroxypropyl) Dihydropteridine Triphosphate 7, 8-8, 9-Dihydrolase, EC 3.5.4.16
   7,8-dihydroneopterin 3-triphosphate(4-) + H2O -> 2,5-Diamino-6-(5-triphosphoryl-3,4-trihydroxy-2-oxopentyl)- amino-4-oxopyrimidine  (cytoplasm)
   Genes: ERR1022391.contigs.RAST.CDS.1066 or ERR1022391.contigs.RAST.CDS.1193